A KEGG organism pathway
Organism: Streptococcus agalactiae 138spar (Prokaryotes > Bacteria > Bacilli > Streptococcus)
Genes are placed on KEGG's reference pathway by orthology. The organism may not use every step.

Reactions:
* L-Aspartate => 4-Phospho-L-aspartate. ATP + L-Aspartate <=> ADP + 4-Phospho-L-aspartate (R00480, EC 2.7.2.4). Catalysed by aspartate kinase: DN94_00605.
* 4-Phospho-L-aspartate => L-Aspartate 4-semialdehyde. L-Aspartate 4-semialdehyde + Orthophosphate + NADP+ <=> 4-Phospho-L-aspartate + NADPH + H+ (R02291, EC 1.2.1.11). Catalysed by aspartate-semialdehyde dehydrogenase: DN94_04810.
* N-Acetyl-L-2-amino-6-oxopimelate => N6-Acetyl-LL-2,6-diaminoheptanedioate. N6-Acetyl-LL-2,6-diaminoheptanedioate + 2-Oxoglutarate <=> N-Acetyl-L-2-amino-6-oxopimelate + L-Glutamate (R04467, EC 2.6.1.-). Catalysed by aminotransferase: DN94_01075.
* N-Succinyl-LL-2,6-diaminoheptanedioate => LL-2,6-Diaminoheptanedioate. N-Succinyl-LL-2,6-diaminoheptanedioate + H2O <=> Succinate + LL-2,6-Diaminoheptanedioate (R02734, EC 3.5.1.18). Catalysed by succinyl-diaminopimelate desuccinylase: DN94_07330.
* UDP-N-acetylmuramoyl-L-alanyl-gamma-D-glutamyl-meso-2,6-diaminopimelate => UDP-N-acetylmuramoyl-L-alanyl-D-glutamyl-6-carboxy-L-lysyl-D-alanyl-D-alanine. ATP + UDP-N-acetylmuramoyl-L-alanyl-gamma-D-glutamyl-meso-2,6-diaminopimelate + D-Alanyl-D-alanine <=> ADP + Orthophosphate + UDP-N-acetylmuramoyl-L-alanyl-D-glutamyl-6-carboxy-L-lysyl-D-alanyl-D-alanine (R04617, EC 6.3.2.10). Catalysed by UDP-N-acetylmuramoyl-tripeptide--D-alanyl-D-alanine ligase: DN94_03620.
* L-Homoserine <=> L-Aspartate 4-semialdehyde. L-Homoserine + NAD+ <=> L-Aspartate 4-semialdehyde + NADH + H+ (R01773, EC 1.1.1.3). Catalysed by homoserine dehydrogenase: DN94_05195.
* L-Homoserine <=> L-Aspartate 4-semialdehyde. L-Homoserine + NADP+ <=> L-Aspartate 4-semialdehyde + NADPH + H+ (R01775, EC 1.1.1.3). Catalysed by homoserine dehydrogenase: DN94_05195.

Name of this pathway: Lysine biosynthesis - Streptococcus agalactiae 138spar
KEGG pathway sagc00300
Class: Metabolism > Amino acid metabolism
